Lactobacillus paracasei subsp. paracasei Lpp226 (Tjmoutinho/Lactobacillus): Taurine and hypotaurine metabolism
Organism: Lacticaseibacillus paracasei subsp. paracasei Lpp226
3 reactions and 4 genes.
The model file names no subsystems; reactions are grouped by the subsystem or pathway that their identifiers have in BiGG, VMH, KEGG or MetaCyc, so a group may be only a fragment of its pathway.

1. ATP:acetate phosphotransferase, EC 2.7.2.1, 2.7.2.15
   ATP + Acetate <=> ADP + Acetylphosphate  (cytosol)
   Genes: 1256226_._3_._peg_._1213 or 1256226_._3_._peg_._519

2. acetyl-CoA:phosphate acetyltransferase, EC 2.3.1.8
   Phosphate + Acetyl-CoA <=> CoA + Acetylphosphate  (cytosol)
   Genes: 1256226_._3_._peg_._1695

3. L-arginine:taurine amidinotransferase, EC 2.1.4.1
   L-Arginine + Taurine <=> Ornithine + Taurocyamine  (cytosol)
   Genes: 1256226_._3_._peg_._2926

Genes: 1256226_._3_._peg_._1213, 1256226_._3_._peg_._519, 1256226_._3_._peg_._2926, 1256226_._3_._peg_._1695